One subsystem of m9-EX_pyr_e5.0-EX_ura_e6.67Context_Model (extrevaro/e-merlin), a genome-scale metabolic model of Escherichia coli str. K-12 substr. MG1655: 41 reactions and 13 genes.
The model file names no subsystems; reactions are grouped by the subsystem or pathway that their identifiers have in BiGG, VMH, KEGG or MetaCyc, so a group may be only a fragment of its pathway.

reaction | equation | compartment | EC | gene rule | PMID
Aldose reductase (acetol) | Acetol cytosol + H+ + Nicotinamide adenine dinucleotide - reduced -> (R)-Propane-1,2-diol + Nicotinamide adenine dinucleotide | cytosol | - | gldA | -
Glycerol-3-phosphate acyltransferase (C16:0) | Glycerol 3-phosphate + Palmitoyl-ACP (n-C16:0ACP) -> 1-hexadecanoyl-sn-glycerol 3-phosphate + Acyl carrier protein | cytosol | 2.3.1.15 | acpP and plsB | -
1-hexadecanoyl-sn-glycerol 3-phosphate O-acyltransferase (n-C16:0) | 1-hexadecanoyl-sn-glycerol 3-phosphate + Palmitoyl-ACP (n-C16:0ACP) -> Acyl carrier protein + 1,2-dihexadecanoyl-sn-glycerol 3-phosphate | cytosol | 2.3.1.51 | plsC | -
CDP-diacylglycerol synthetase (n-C16:0) | CTP C9H12N3O14P3 + H+ + 1,2-dihexadecanoyl-sn-glycerol 3-phosphate -> CDP-1,2-dihexadecanoylglycerol + Diphosphate | cytosol | 2.7.7.41 | cdsA | -
Phosphatidylglycerol synthase (n-C16:0) | CDP-1,2-dihexadecanoylglycerol + Glycerol 3-phosphate -> CMP C9H12N3O8P + H+ + Phosphatidylglycerophosphate (dihexadecanoyl, n-C16:0) | cytosol | 2.7.8.5 | pgsA | -
Phosphatidylglycerol phosphate phosphatase (n-C16:0) | H2O + Phosphatidylglycerophosphate (dihexadecanoyl, n-C16:0) -> Phosphatidylglycerol (dihexadecanoyl, n-C16:0) + Phosphate | cytosol | 3.1.3.27 | pgpA or pgpB | -
Phosphatidylserine syntase (n-C16:0) | CDP-1,2-dihexadecanoylglycerol + L-Serine -> CMP C9H12N3O8P + H+ + Phosphatidylserine (dihexadecanoyl, n-C16:0) | cytosol | 2.7.8.8 | pssA | -
Phosphatidylserine decarboxylase (n-C16:0) | H+ + Phosphatidylserine (dihexadecanoyl, n-C16:0) -> CO2 + Phosphatidylethanolamine (dihexadecanoyl, n-C16:0) | cytosol | 4.1.1.65 | psd | -
Glycerol-3-phosphate acyltransferase (C16:1) | Glycerol 3-phosphate + Cis-hexadec-9-enoyl-[acyl-carrier protein] (n-C16:1) -> 1-hexadec-9-enoyl-sn-glycerol 3-phosphate + Acyl carrier protein | cytosol | 2.3.1.15 | acpP and plsB | -
1-hexadec-7-enoyl-sn-glycerol 3-phosphate O-acyltransferase (n-C16:1) | 1-hexadec-9-enoyl-sn-glycerol 3-phosphate + Cis-hexadec-9-enoyl-[acyl-carrier protein] (n-C16:1) -> Acyl carrier protein + 1,2-dihexadec-9-enoyl-sn-glycerol 3-phosphate | cytosol | 2.3.1.51 | plsC | -
CDP-diacylglycerol synthetase (n-C16:1) | CTP C9H12N3O14P3 + H+ + 1,2-dihexadec-9-enoyl-sn-glycerol 3-phosphate -> CDP-1,2-dihexadec-9-enoylglycerol + Diphosphate | cytosol | 2.7.7.41 | cdsA | -
Phosphatidylglycerol synthase (n-C16:1) | CDP-1,2-dihexadec-9-enoylglycerol + Glycerol 3-phosphate -> CMP C9H12N3O8P + H+ + Phosphatidylglycerophosphate (dihexadec-9-enoyl, n-C16:1) | cytosol | 2.7.8.5 | pgsA | -
Phosphatidylglycerol phosphate phosphatase (n-C16:1) | H2O + Phosphatidylglycerophosphate (dihexadec-9-enoyl, n-C16:1) -> Phosphatidylglycerol (dihexadec-9-enoyl, n-C16:1) + Phosphate | cytosol | 3.1.3.27 | pgpA or pgpB | -
Phosphatidylserine syntase (n-C16:1) | CDP-1,2-dihexadec-9-enoylglycerol + L-Serine -> CMP C9H12N3O8P + H+ + Phosphatidylserine (dihexadec-9-enoyl, n-C16:1) | cytosol | 2.7.8.8 | pssA | -
Phosphatidylserine decarboxylase (n-C16:1) | H+ + Phosphatidylserine (dihexadec-9-enoyl, n-C16:1) -> CO2 + Phosphatidylethanolamine (dihexadec-9enoyl, n-C16:1) | cytosol | 4.1.1.65 | psd | -
Glycerol-3-phosphate acyltransferase (C18:1) | Glycerol 3-phosphate + Cis-octadec-11-enoyl-[acyl-carrier protein] (n-C18:1) -> 1-octadec-11-enoyl-sn-glycerol 3-phosphate + Acyl carrier protein | cytosol | 2.3.1.15 | acpP and plsB | -
1-octadec-7-enoyl-sn-glycerol 3-phosphate O-acyltransferase (n-C18:1) | 1-octadec-11-enoyl-sn-glycerol 3-phosphate + Cis-octadec-11-enoyl-[acyl-carrier protein] (n-C18:1) -> Acyl carrier protein + 1,2-dioctadec-11-enoyl-sn-glycerol 3-phosphate | cytosol | 2.3.1.51 | plsC | -
CDP-diacylglycerol synthetase (n-C18:1) | CTP C9H12N3O14P3 + H+ + 1,2-dioctadec-11-enoyl-sn-glycerol 3-phosphate -> CDP-1,2-dioctadec-11-enoylglycerol + Diphosphate | cytosol | 2.7.7.41 | cdsA | -
Phosphatidylglycerol synthase (n-C18:1) | CDP-1,2-dioctadec-11-enoylglycerol + Glycerol 3-phosphate -> CMP C9H12N3O8P + H+ + Phosphatidylglycerophosphate (dioctadec-11-enoyl, n-C18:1) | cytosol | 2.7.8.5 | pgsA | -
Phosphatidylglycerol phosphate phosphatase (n-C18:1) | H2O + Phosphatidylglycerophosphate (dioctadec-11-enoyl, n-C18:1) -> Phosphatidylglycerol (dioctadec-11-enoyl, n-C18:1) + Phosphate | cytosol | 3.1.3.27 | pgpA or pgpB | -
Phosphatidylserine syntase (n-C18:1) | CDP-1,2-dioctadec-11-enoylglycerol + L-Serine -> CMP C9H12N3O8P + H+ + Phosphatidylserine (dioctadec-11-enoyl, n-C18:1) | cytosol | 2.7.8.8 | pssA | -
Phosphatidylserine decarboxylase (n-C18:1) | H+ + Phosphatidylserine (dioctadec-11-enoyl, n-C18:1) -> CO2 + Phosphatidylethanolamine (dioctadec-11-enoyl, n-C18:1) | cytosol | 4.1.1.65 | psd | -
Glycerophosphodiester phosphodiesterase (Glycerophosphocholine) | Sn-Glycero-3-phosphocholine + H2O -> Choline C5H14NO + Glycerol 3-phosphate + H+ | periplasm | 3.1.4.2, 3.1.4.46 | glpQ | -
Glycerophosphodiester phosphodiesterase (Glycerophosphoethanolamine) | Sn-Glycero-3-phosphoethanolamine + H2O -> Ethanolamine + Glycerol 3-phosphate + H+ | periplasm | 3.1.4.2, 3.1.4.46 | glpQ | -
Glycerophosphodiester phosphodiesterase (Glycerophosphoserine) | Glycerophosphoserine + H2O -> Glycerol 3-phosphate + H+ + L-Serine | periplasm | 3.1.4.46 | glpQ | -
Glycerophosphodiester phosphodiesterase (Glycerophosphoglycerol) | Glycerophosphoglycerol + H2O -> Glycerol 3-phosphate + Glycerol + H+ | periplasm | 3.1.4.46 | glpQ | -
Cardiolipin synthase (periplasmic, n-C16:0) | 2 Phosphatidylglycerol (dihexadecanoyl, n-C16:0) <-> Cardiolipin (tetrahexadecanoyl, n-C16:0) + Glycerol | periplasm | - | clsB or clsA | -
Cardiolipin synthase (periplasmic, n-C16:1) | 2 Phosphatidylglycerol (dihexadec-9-enoyl, n-C16:1) <-> Cardiolipin (tetrahexadec-9-enoyl, n-C16:1) + Glycerol | periplasm | - | clsB or clsA | -
Cardiolipin synthase (periplasmic, n-C18:1) | 2 Phosphatidylglycerol (dioctadec-11-enoyl, n-C18:1) <-> Cardiolipin (tetraoctadec-11-enoyl, n-C18:1) + Glycerol | periplasm | - | clsB or clsA | -
Glycerophosphodiester phosphodiesterase (Glycerophosphoinositol) | Sn-Glycero-3-phospho-1-inositol + H2O -> Glycerol 3-phosphate + H+ + Myo-Inositol | periplasm | 3.1.4.44 | glpQ | -
Phosphatidylglycerol phosphate phosphatase (n-C14:0) | H2O + Phosphatidylglycerophosphate (didodecanoyl, n-C12:0) -> Phosphatidylglycerol (didodecanoyl, n-C12:0) + Phosphate | cytosol | 3.1.3.27 | pgpA or pgpB | -
Phosphatidylglycerol phosphate phosphatase (periplasm, n-C14:0) | H2O + Phosphatidylglycerophosphate (didodecanoyl, n-C12:0) -> Phosphatidylglycerol (didodecanoyl, n-C12:0) + Phosphate | periplasm | 3.1.3.27 | pgpA or pgpB | -
Phosphatidylglycerol phosphate phosphatase (n-C14:0) | H2O + Phosphatidylglycerophosphate (ditetradecanoyl, n-C14:0) -> Phosphatidylglycerol (ditetradecanoyl, n-C14:0) + Phosphate | cytosol | - | pgpA or pgpB | -
Phosphatidylglycerol phosphate phosphatase (periplasm, n-C14:0) | H2O + Phosphatidylglycerophosphate (ditetradecanoyl, n-C14:0) -> Phosphatidylglycerol (ditetradecanoyl, n-C14:0) + Phosphate | periplasm | - | pgpA or pgpB | -
Phosphatidylglycerol phosphate phosphatase (n-C14:1) | H2O + Phosphatidylglycerophosphate (ditetradec-7-enoyl, n-C14:1) -> Phosphatidylglycerol (ditetradec-7-enoyl, n-C14:1) + Phosphate | cytosol | - | pgpA or pgpB | -
Phosphatidylglycerol phosphate phosphatase (periplasm, n-C14:1) | H2O + Phosphatidylglycerophosphate (ditetradec-7-enoyl, n-C14:1) -> Phosphatidylglycerol (ditetradec-7-enoyl, n-C14:1) + Phosphate | periplasm | - | pgpA or pgpB | -
Phosphatidylglycerol phosphate phosphatase (periplasm, n-C16:0) | H2O + Phosphatidylglycerophosphate (dihexadecanoyl, n-C16:0) -> Phosphatidylglycerol (dihexadecanoyl, n-C16:0) + Phosphate | periplasm | 3.1.3.27 | pgpA or pgpB | -
Phosphatidylglycerol phosphate phosphatase (periplasm, n-C16:1) | H2O + Phosphatidylglycerophosphate (dihexadec-9-enoyl, n-C16:1) -> Phosphatidylglycerol (dihexadec-9-enoyl, n-C16:1) + Phosphate | periplasm | 3.1.3.27 | pgpA or pgpB | -
Phosphatidylglycerol phosphate phosphatase (n-C18:0) | H2O + Phosphatidylglycerophosphate (dioctadecanoyl, n-C18:0) -> Phosphatidylglycerol (dioctadecanoyl, n-C18:0) + Phosphate | cytosol | 3.1.3.27 | pgpA or pgpB | -
Phosphatidylglycerol phosphate phosphatase (periplasm, n-C18:0) | H2O + Phosphatidylglycerophosphate (dioctadecanoyl, n-C18:0) -> Phosphatidylglycerol (dioctadecanoyl, n-C18:0) + Phosphate | periplasm | 3.1.3.27 | pgpA or pgpB | -
Phosphatidylglycerol phosphate phosphatase (periplasm, n-C18:1) | H2O + Phosphatidylglycerophosphate (dioctadec-11-enoyl, n-C18:1) -> Phosphatidylglycerol (dioctadec-11-enoyl, n-C18:1) + Phosphate | periplasm | 3.1.3.27 | pgpA or pgpB | -

Subsystem: Glycerophospholipid metabolism